One subsystem of Path2Models BMID000000142388, a genome-scale metabolic model of Chlamydia trachomatis E/Bour: 48 reactions and 38 genes.
The model assigns no subsystems; reactions are grouped by the KEGG pathway of their KEGG reaction, so a group may be only a fragment of its pathway. Arrows are two-way because the pipeline did not curate directions.

- pyruvate + ATP <-> H(+) + ADP + phosphoenolpyruvate in the intracellular. ATP:pyruvate 2-O-phosphotransferase (EC 2.7.1.40), encoded by BOUR_00351 or BOUR_00535 or MetaCyc_GJU4_351_MONOMER. KEGG R00200.
- H(+) + pyruvate + GTP <-> H(+) + GDP(2-) + phosphoenolpyruvate in the intracellular. GTP:pyruvate 2-O-phosphotransferase (EC 2.7.1.40), encoded by BOUR_00351 or BOUR_00535. KEGG R00430.
- thioredoxin + GDP(2-) <-> thioredoxin disulfide + H2O + dGDP in the intracellular. 2'-Deoxyguanosine 5'-diphosphate:oxidized-thioredoxin 2'-oxidoreductase (EC 1.17.4.1), encoded by BOUR_00888 or BOUR_00889 or MetaCyc_GJU4_880_MONOMER or MetaCyc_GJU4_881_MONOMER. KEGG R02019.
- dGDP + ADP <-> ATP + dGMP(2-) in the intracellular. ATP:dGMP phosphotransferase (EC 2.7.4.12, 2.7.4.8), encoded by BOUR_00032. KEGG R02090.
- H2O + dGMP(2-) <-> 2'-deoxyguanosine + phosphate in the intracellular. 2'-Deoxyguanosine 5'-monophosphate phosphohydrolase (EC 3.1.3.2, 3.1.3.31, 3.1.3.5, 3.1.3.6, 3.6.1.11), encoded by BOUR_00228. KEGG R01968.
- H(+) + dGMP(2-) + ADP <-> ATP + 2'-deoxyguanosine in the intracellular. ATP:deoxyguanosine 5'-phosphotransferase (EC 2.7.1.113, 2.7.1.74), encoded by BOUR_00228. KEGG R01967.
- H2O + dGTP(3-) <-> H(+) + diphosphate(3-) + dGMP(2-) in the intracellular. 2'-Deoxyguanosine 5'-triphosphate diphosphohydrolase (EC 3.5.4.25, 3.6.1.-, 3.6.1.19, 3.6.1.23, 3.6.1.55, 3.6.1.56), encoded by BOUR_00645. KEGG R01855.
- ATP + A 3'-phosphopolynucleotide <-> diphosphate(3-) + A 3'-phosphopolynucleotide in the intracellular. ATP:polynucleotide adenylyltransferase (EC 2.7.7.19, 2.7.7.48, 2.7.7.6), encoded by BOUR_00326 or BOUR_00327 or BOUR_00543. KEGG R00435.
- A 3'-phosphopolynucleotide + phosphate <-> A 3'-phosphopolynucleotide + ADP in the intracellular. polyribonucleotide:phosphate adenylyltransferase (EC 2.7.7.8), encoded by BOUR_00904. KEGG R00437.
- A 3'-phosphopolynucleotide + phosphate <-> GDP(2-) + A 3'-phosphopolynucleotide in the intracellular. polyribonucleotide:phosphate guanylyltransferase (EC 2.7.7.8), encoded by BOUR_00904. KEGG R00439.
- A 3'-phosphopolynucleotide + GTP <-> diphosphate(3-) + A 3'-phosphopolynucleotide in the intracellular. GTP:RNA guanylyltransferase (DNA-directed) (EC 2.7.7.48, 2.7.7.6), encoded by BOUR_00326 or BOUR_00327 or BOUR_00543. KEGG R00441.
- diphosphate(3-) + DNA <-> dATP + DNA in the intracellular. Deoxyadenosine 5'-triphosphate:DNA deoxynucleotidyltransferase (DNA-directed) (EC 2.7.7.7), encoded by BOUR_00050 or BOUR_00079 or BOUR_00195 or BOUR_00273 or BOUR_00353 or BOUR_00527 or BOUR_00572 or BOUR_00582. KEGG R00375.
- ATP + dADP <-> dATP + ADP in the intracellular. ATP:dADP phosphotransferase (EC 2.7.4.6), encoded by BOUR_00535 or BOUR_00351 or MetaCyc_GJU4_531_MONOMER. KEGG R01137.
- pyruvate + dATP <-> H(+) + dADP + phosphoenolpyruvate in the intracellular. dATP:pyruvate 2-O-phosphotransferase (EC 2.7.1.40), encoded by BOUR_00351 or BOUR_00535. KEGG R01138.
- thioredoxin + ADP <-> thioredoxin disulfide + H2O + dADP in the intracellular. 2'-Deoxyadenosine 5'-diphosphate:oxidized-thioredoxin 2'-oxidoreductase (EC 1.17.4.1), encoded by BOUR_00888 or BOUR_00889 or MetaCyc_GJU4_880_MONOMER or MetaCyc_GJU4_881_MONOMER. KEGG R02017.
- dADP + ADP <-> ATP + dAMP in the intracellular. ATP:dAMP phosphotransferase (EC 2.7.4.11, 2.7.4.3), encoded by BOUR_00132. KEGG R01547.
- H2O + dAMP <-> 2'-deoxyadenosine + phosphate in the intracellular. 2'-Deoxyadenosine 5'-monophosphate phosphohydrolase (EC 3.1.3.5), encoded by BOUR_00228. KEGG R02088.
- H(+) + dAMP + ADP <-> ATP + 2'-deoxyadenosine in the intracellular. ATP:deoxyadenosine 5'-phosphotransferase (EC 2.7.1.74, 2.7.1.76), encoded by BOUR_00228. KEGG R02089.
- pyruvate + dGTP(3-) <-> H(+) + dGDP + phosphoenolpyruvate in the intracellular. dGTP:pyruvate 2-O-phosphotransferase (EC 2.7.1.40), encoded by BOUR_00351 or BOUR_00535. KEGG R01858.
- H(+) + ATP + dGDP <-> dGTP(3-) + ADP in the intracellular. ATP:dGDP phosphotransferase (EC 2.7.4.6), encoded by BOUR_00535 or BOUR_00351 or MetaCyc_GJU4_531_MONOMER. KEGG R01857.
- diphosphate(3-) + DNA <-> dGTP(3-) + DNA in the intracellular. Deoxyguanosine 5'-triphosphate:DNA deoxynucleotidyltransferase (DNA-directed) (EC 2.7.7.7), encoded by BOUR_00050 or BOUR_00079 or BOUR_00195 or BOUR_00273 or BOUR_00353 or BOUR_00527 or BOUR_00572 or BOUR_00582. KEGG R00376.
- H2O + ITP(3-) <-> H(+) + diphosphate(3-) + IMP(2-) in the intracellular. Inosine 5'-triphosphate pyrophosphohydrolase (EC 3.6.1.-, 3.6.1.19, 3.6.1.8), encoded by BOUR_00645. KEGG R00720.
- inosine + phosphate <-> IMP(2-) + H2O in the intracellular. Inosine 5'-monophosphate phosphohydrolase (EC 3.1.3.1, 3.1.3.31, 3.1.3.5), encoded by BOUR_00228 or MetaCyc_GJU4_229_MONOMER. KEGG R01126.
- H(+) + NADH(2-) + 5'-xanthylate(2-) <-> IMP(2-) + H2O + NAD(+) in the intracellular. IMP:NAD+ oxidoreductase (EC 1.1.1.205), no gene assigned. KEGG R01130.
- H(+) + IMP(2-) + L-aspartate(1-) + GTP <-> 2 H(+) + GDP(2-) + N(6)-(1,2-dicarboxylatoethyl)-AMP(4-) + phosphate in the intracellular. IMP:L-aspartate ligase (GDP-forming) (EC 6.3.4.4), no gene assigned. KEGG R01135.
- AMP + fumarate(2-) <-> N(6)-(1,2-dicarboxylatoethyl)-AMP(4-) in the intracellular. N6-(1,2-dicarboxyethyl)AMP AMP-lyase (fumarate-forming) (EC 4.3.2.2), no gene assigned. KEGG R01083.
- H(+) + GMP(3-) + ATP <-> GDP(2-) + ADP in the intracellular. ATP:GMP phosphotransferase (EC 2.7.4.8), encoded by BOUR_00032 or MetaCyc_GJU4_31_MONOMER. KEGG R00332.
- H(+) + GTP + ADP <-> ATP + GDP(2-) in the intracellular. ATP:GDP phosphotransferase (EC 2.7.4.6, 2.7.4.8), encoded by BOUR_00535 or BOUR_00351 or MetaCyc_GJU4_531_MONOMER. KEGG R00330.
- H2O + GTP <-> H(+) + diphosphate(3-) + GMP(3-) in the intracellular. GTP diphosphohydrolase (diphosphate-forming) (EC 3.5.4.25, 3.6.1.19, 3.6.1.55, 3.6.1.8, 3.6.1.9), encoded by BOUR_00645. KEGG R00426.
- guanosine + phosphate <-> GMP(3-) + H2O in the intracellular. Guanosine 5'-monophosphate phosphohydrolase (EC 3.1.3.1, 3.1.3.2, 3.1.3.25, 3.1.3.31, 3.1.3.5, 3.1.3.6, 3.6.1.11), encoded by BOUR_00228 or MetaCyc_GJU4_229_MONOMER. KEGG R01227.
- guanine + 5-phosphoribosyl diphosphate <-> diphosphate(3-) + GMP(3-) in the intracellular. GMP:diphosphate 5-phospho-alpha-D-ribosyltransferase (EC 2.4.2.22, 2.4.2.7, 2.4.2.8), no gene assigned. KEGG R01229.
- H2O + 5'-xanthylate(2-) + ATP + L-glutamine zwitterion <-> 2 H(+) + diphosphate(3-) + GMP(3-) + AMP + L-glutamate in the intracellular. Xanthosine-5'-phosphate:L-glutamine amido-ligase (AMP-forming) (EC 6.3.4.1, 6.3.5.2), no gene assigned. KEGG R01231.
- 2 H(+) + diphosphate(3-) + GMP(3-) + AMP <-> NH4(+) + 5'-xanthylate(2-) + ATP in the intracellular. Xanthosine-5'-phosphate:ammonia ligase (AMP-forming) (EC 6.3.4.1, 6.3.5.2), no gene assigned. KEGG R01230.
- H2O + 5'-xanthylate(2-) <-> xanthosine + phosphate in the intracellular. Xanthosine 5'-phosphate phosphohydrolase (EC 3.1.3.5), encoded by BOUR_00228 or MetaCyc_GJU4_229_MONOMER. KEGG R02719.
- H(+) + diphosphate(3-) + 5'-xanthylate(2-) <-> XTP(3-) + H2O in the intracellular. XTP pyrophosphohydrolase (EC 3.6.1.-, 3.6.1.19), encoded by BOUR_00645. KEGG R02720.
- dITP + H2O <-> H(+) + diphosphate(3-) + dIMP in the intracellular. 2'-Deoxyinosine-5'-triphosphate pyrophosphohydrolase (EC 3.6.1.-, 3.6.1.19), encoded by BOUR_00645. KEGG R03531.
- adenine + 5-phosphoribosyl diphosphate <-> diphosphate(3-) + AMP in the intracellular. AMP:diphosphate phospho-D-ribosyltransferase (EC 2.4.2.7, 2.4.2.8), no gene assigned. KEGG R00190.
- ATP + ADP <-> ATP + ADP in the intracellular. ATP:ADP phosphatransferase (EC 2.4.2.12, 2.7.4.6, 3.6.4.10), encoded by BOUR_00535 or BOUR_00351. KEGG R00124.
- AMP + ATP <-> 2 ADP in the intracellular. ATP:AMP phosphotransferase (EC 2.7.4.3), encoded by BOUR_00132 or MetaCyc_GJU4_132_MONOMER. KEGG R00127.
- H(+) + ATP + IDP <-> ITP(3-) + ADP in the intracellular. ATP:IDP phosphotransferase (EC 2.7.4.6), encoded by BOUR_00535. KEGG R00722.
- dIDP + ATP <-> dITP + ADP in the intracellular. ATP:dIDP phosphotransferase (EC 2.7.4.6), encoded by BOUR_00535. KEGG R03530.
- H2O + ATP <-> H(+) + ADP + phosphate in the intracellular. ATP phosphohydrolase (EC 3.6.3.6), encoded by BOUR_00316 or BOUR_00317 or BOUR_00318 or BOUR_00319 or BOUR_00320 or BOUR_00322 or MetaCyc_GJU4_935_MONOMER or MetaCyc_GJU4_641_MONOMER. KEGG R00086.
- H(+) + 3'-phosphoadenosine-5'-phosphosulfate + ADP <-> adenosine 5'-phosphosulfate + ATP in the intracellular. ATP:adenylylsulfate 3'-phosphotransferase (EC 2.7.1.25), encoded by BOUR_00831. KEGG R00509.
- H(+) + AMP + ADP <-> adenosine + ATP in the intracellular. ATP:adenosine 5'-phosphotransferase (EC 2.7.1.20, 2.7.1.74), encoded by BOUR_00228. KEGG R00185.
- adenosine + phosphate <-> AMP + H2O in the intracellular. Adenosine 5'-monophosphate phosphohydrolase (EC 3.1.3.1, 3.1.3.2, 3.1.3.31, 3.1.3.5, 3.1.3.6, 3.6.1.11, 3.6.1.5, 3.6.1.9), encoded by BOUR_00228 or MetaCyc_GJU4_229_MONOMER. KEGG R00183.
- adenosine + phosphate <-> adenine + alpha-D-ribose 1-phosphate(2-) in the intracellular. Adenosine:phosphate alpha-D-ribosyltransferase (EC 2.4.2.1, 2.4.2.28), no gene assigned. KEGG R01561.
- adenine + D-ribose 5-phosphate <-> AMP + H2O in the intracellular. AMP phosphoribohydrolase (EC 3.2.2.4), encoded by BOUR_00807 or MetaCyc_GJU4_799_MONOMER. KEGG R00182.
- guanine + alpha-D-ribose 1-phosphate(2-) <-> guanosine + phosphate in the intracellular. guanosine:phosphate alpha-D-ribosyltransferase (EC 2.4.2.1, 2.4.2.15), no gene assigned. KEGG R02147.

Subsystem: Purine metabolism